767031.3 (emmamglass/PATHGENN): Lysine biosynthesis
Organism: Prevotella denticola F0289
10 reactions and 13 genes.
The model file names no subsystems; reactions are grouped by the subsystem or pathway that their identifiers have in BiGG, VMH, KEGG or MetaCyc, so a group may be only a fragment of its pathway.
Gene identifiers with a prefix, such as caer:CSV91_01285, appear to be sequence matches in KEGG and can belong to other species.

1. DAP-decarboxylase (rxn27788_c), EC 4.1.1.20
   meso-2,6-Diaminopimelate + H+ -> L-Lysine + CO2  (cytosol)
   Genes: caer:CSV91_01285 or pdn:HMPREF9137_1033

2. N6-(L-1,3-Dicarboxypropyl)-L-Lysine:Nad+ Oxidoreductase (L-Lysine-Forming) (rxn00510_c), EC 1.5.1.7
   Saccharopine + H2O + NAD <-> NADH + 2-Oxoglutarate + L-Lysine + H+  (cytosol)
   Genes: pdn:HMPREF9137_1758

3. Ll-Dap Aminotransferase (rxn24414_c), EC 2.6.1.83
   LL-2,6-Diaminopimelate + 2-Oxoglutarate -> H2O + L-Glutamate + H+ + tetrahydrodipicolinate  (cytosol)
   Genes: pdn:HMPREF9137_1470

4. 2-Aminoadipic Aminotransferase (rxn17384_c), EC 2.6.1.39
   L-2-Aminoadipate + 2-Oxoglutarate <-> 2-Oxoadipate + L-Glutamate  (cytosol)
   Genes: aar:Acear_1500

5. (S)-2,3,4,5-tetrahydropyridine-2,6-dicarboxylate:NAD(P)+ oxidoreductase (rxn27816_c), EC 1.3.1.26
   tetrahydrodipicolinate + NAD <-> Dihydrodipicolinate + NADH + H+  (cytosol)
   Genes: pdn:HMPREF9137_0605

6. (S)-2,3,4,5-tetrahydropyridine-2,6-dicarboxylate:NAD(P)+ oxidoreductase (rxn27815_c), EC 1.3.1.26
   NADP + tetrahydrodipicolinate <-> NADPH + H+ + Dihydrodipicolinate  (cytosol)
   Genes: pdn:HMPREF9137_0605

7. Udp-N-Acetylmuramoyl-L-Alanyl-D-Glutamate:(L)-Meso-2,6-Diaminoheptanedioate Gamma-Ligase (Adp-Forming) (rxn02011_c), EC 6.3.2.13
   UDP-N-acetylmuramoyl-L-alanyl-D-glutamate + ATP + meso-2,6-Diaminopimelate -> UDP-N-acetylmuramoyl-L-alanyl-D-gamma-glutamyl-meso-2-6-diaminopimelate + ADP + Phosphate + H+  (cytosol)
   Genes: pdn:HMPREF9137_0790

8. UDP-N-acetylmuramoyl-L-alanyl-D-glutamyl-meso-2,6-diaminopimeloyl-D-alanyl-D-alanine synthetase (rxn13914_c), EC 6.3.2.10, 6.3.2.15
   UDP-N-acetylmuramoyl-L-alanyl-D-gamma-glutamyl-meso-2-6-diaminopimelate + ATP + Ala-Ala <-> UDP-N-acetylmuramoyl-L-alanyl-D-glutamyl-6-carboxy-L-lysyl-D-alanyl- D-alanine + ADP + Phosphate + H+  (cytosol)
   Genes: thu:AC731_011185 or dsf:UWK_01734 or hmo:HM1_1592 or pdn:HMPREF9137_0414

9. meso-2,6-diaminoheptanedioate:NADP+ oxidoreductase (deaminating) (rxn01991_c), EC 1.4.1.16
   H2O + NADP + meso-2,6-Diaminopimelate <-> L-2-Amino-6-oxopimelate + NADPH + NH3 + H+  (cytosol)
   Genes: pdn:HMPREF9137_1783

10. N-Succinyl-LL-2,6-diaminoheptanedioate amidohydrolase (rxn01973_c), EC 3.5.1.18
   N-Succinyl-L-2,6-diaminopimelate + H2O <-> Succinate + LL-2,6-Diaminopimelate  (cytosol)
   Genes: siu:SII_1439

Genes: thu:AC731_011185, dsf:UWK_01734, hmo:HM1_1592, pdn:HMPREF9137_0414, caer:CSV91_01285, pdn:HMPREF9137_1033, pdn:HMPREF9137_0605, pdn:HMPREF9137_1470, pdn:HMPREF9137_0790, pdn:HMPREF9137_1783, siu:SII_1439, aar:Acear_1500, pdn:HMPREF9137_1758